model (chan-csu/OptForce_Bdoh): peptidoglycan biosynthesis V (beta-lactam resistance)
Organism: an organism or community that the file does not name
7 reactions and 9 genes.
The model file names no subsystems; reactions are grouped by the subsystem or pathway that their identifiers have in BiGG, VMH, KEGG or MetaCyc, so a group may be only a fragment of its pathway.

reaction | equation | compartment | EC | gene rule | PMID
3.4.17.14-RXN: D-alanyl-D-alanine-cleaving carboxypeptidase | H2O + UDPMurAc(oyl-L-Ala-D-gamma-Glu-L-Lys-D-Ala-D-Ala) -> D-Alanine + UDP-Mur2Ac(oyl-L-Ala-g-D-Glu-L-Lys-D-Ala) | several | - | - | -
RXN-11347 | (2Z,6Z,10Z,14Z,18Z,22Z,26Z,30Z,34E,38E)-3,7,11,15,19,23,27,31,35,39,43-undecamethyltetratetraconta-2,6,10,14,18,22,26,30,34,38,42-undecaen-1-yl phosphate + UDP-Mur2Ac(oyl-L-Ala-g-D-Glu-L-Lys-D-Ala) <-> UMP + N-acetylmuramoyl-L-alanyl-gamma-D-glutamyl-L-lysyl- D-alanyl-diphosphoundecaprenol | several | - | CLAU_3067 | -
RXN-11346 | UDP-N-acetylglucosamine + N-acetylmuramoyl-L-alanyl-gamma-D-glutamyl-L-lysyl- D-alanyl-diphosphoundecaprenol <-> H+ + UDP + ditrans,octacis-undecaprenyldiphospho-N-acetyl-(N-acetylglucosaminyl)muramoyl-L-alanyl-D-glutamyl-L-lysyl-D-alanyl-diphosphoundecaprenyl-N-acetylglucosamine | several | - | CLAU_2946 | -
RXN-11345 | NH3 + ditrans,octacis-undecaprenyldiphospho-N-acetyl-(N-acetylglucosaminyl)muramoyl-L-alanyl-D-glutamyl-L-lysyl-D-alanyl-diphosphoundecaprenyl-N-acetylglucosamine <-> H2O + N-acetyl-muramoyl-(tetrapeptide)-N-acetylglucosamine-diphosphoundecaprenol | several | - | - | -
RXN-11344 | ATP + D-Aspartate + N-acetyl-muramoyl-(tetrapeptide)-N-acetylglucosamine-diphosphoundecaprenol -> H+ + Phosphate + ADP + N-acetylmuramoyl-L-alanyl-D-isoglutaminyl-N-(beta-D-asparatyl)-L-lysyl-D-alanine-diphosphoundecaprenyl-N-acetylglucosamine | several | - | - | -
RXN-11343 | NH3 + N-acetylmuramoyl-L-alanyl-D-isoglutaminyl-N-(beta-D-asparatyl)-L-lysyl-D-alanine-diphosphoundecaprenyl-N-acetylglucosamine <-> H2O + N-acetylmuramoyl-L-alanyl-D-isoglutaminyl-N-(beta-D-asparaginyl)-L-lysyl-D-alanine-diphosphoundecaprenyl-N-acetylglucosamine | several | - | - | -
RXN-11348 | 2 N-acetylmuramoyl-L-alanyl-D-isoglutaminyl-N-(beta-D-asparaginyl)-L-lysyl-D-alanine-diphosphoundecaprenyl-N-acetylglucosamine <-> H+ + Bactoprenyl diphosphate + a nascent peptidoglycan dimer (E. faecium, tetrapeptide) | several | - | CLAU_1254 or CLAU_1684 or CLAU_2368 or CLAU_2625 or CLAU_3064 or CLAU_3602 or CLAU_3603 | -

Genes: CLAU_2946, CLAU_3067, CLAU_1254, CLAU_1684, CLAU_2368, CLAU_2625, CLAU_3064, CLAU_3602, CLAU_3603